Lipopolysaccharide biosynthesis in Burkholderiales bacterium 1_1_47
Subsystem of 469610.0 (lanl/friendlyNets), a genome-scale metabolic model of Burkholderiales bacterium 1_1_47. It holds 21 reactions and 19 genes.
The model file names no subsystems; reactions are grouped by the subsystem or pathway that their identifiers have in BiGG, VMH, KEGG or MetaCyc, so a group may be only a fragment of its pathway.

- H2O + Phosphoenolpyruvate + D-Arabinose5-phosphate -> 3-Deoxy-D-manno-octulosonate8-phosphate + Phosphate in the cytosol. phosphoenolpyruvate:D-arabinose-5-phosphate C-(1-carboxyvinyl)transferase (phosphate-hydrolysing, 2-carboxy-2-oxoethyl-forming) (EC 2.5.1.55, 4.1.2.16), encoded by EFL82498.1.
- H2O + 3-Deoxy-D-manno-octulosonate8-phosphate -> KDO + Phosphate in the cytosol. 3-Deoxy-D-manno-octulosonate-8-phosphate 8-phosphohydrolase (EC 3.1.3.45), encoded by EFL84049.1.
- CTP + KDO -> CMP-KDO + PPi + H+ in the cytosol. CTP:3-deoxy-D-manno-octulosonate cytidylyltransferase (EC 2.7.7.38), encoded by EFL82769.1.
- KDO-lipid IV(A) + CMP-KDO <-> CMP + H+ + kdo2-lipid iva in the cytosol. CMP-3-deoxy-D-manno-oct-2-ulosonate:(KDO)-lipid IVA 3-deoxy-D-manno-oct-2-ulosonate transferase (EC 2.4.99.13), encoded by EFL84013.1.
- kdo2-lipid iva + Dodecanoyl-ACP -> Lauroyl-KDO2-lipid IV(A) + ACP in the cytosol. Endotoxin Synthesis (lauroyl transferase) (EC 2.3.1.-, 2.3.1.241), encoded by EFL84080.1.
- Lauroyl-KDO2-lipid IV(A) + Myristoyl-ACP -> kdo2-lipid a + ACP in the cytosol. Endotoxin Synthesis (myristoyl transferase) (EC 2.3.1.-), no gene assigned.
- CMP-KDO + Lipid IV(A) <-> CMP + H+ + KDO-lipid IV(A) in the cytosol. CMP-3-deoxy-D-manno-oct-2-ulosonate:lipid IVA 3-deoxy-D-manno-oct-2-ulosonate transferase (EC 2.4.99.12), encoded by EFL84013.1.
- Sedoheptulose7-phosphate <-> D-Glycero-D-manno-heptose7-phosphate in the cytosol. D-glycero-beta-D-manno-heptose-7-phosphate aldose-ketose-isomerase (EC 5.3.1.28), encoded by EFL83433.1.
- D-Glycero-D-manno-heptose7-phosphate + ATP -> D-Glycero-D-manno-heptose1-7-bisphosphate + ADP + H+ in the cytosol. ATP:D-glycero-beta-D-manno-heptose 7-phosphate 1-phosphotransferase (EC 2.7.1.167), encoded by EFL84019.1 or EFL84016.1 or EFL84019.1 or EFL84016.1.
- H2O + D-Glycero-D-manno-heptose1-7-bisphosphate -> D-Glycero-D-manno-heptose1-phosphate + Phosphate in the cytosol. D-glycero-beta-D-manno-heptose 1,7-bisphosphate 7-phosphohydrolase (EC 3.1.3.82), encoded by EFL84018.1.
- ATP + D-Glycero-D-manno-heptose1-phosphate -> ADP-D-glycero-D-manno-heptose + PPi in the cytosol. ATP:D-glycero-beta-D-manno-heptose 1-phosphate adenylyltransferase (EC 2.7.7.70), encoded by EFL84019.1 or EFL84016.1 or EFL84019.1 or EFL84016.1.
- ADP-D-glycero-D-manno-heptose <-> ADP-L-glycero-D-manno-heptose in the cytosol. ADP-D-glycero-D-manno-heptose 6-epimerase (EC 5.1.3.20), encoded by EFL84017.1.
- UDP-N-acetylglucosamine + H+ + HMA -> UDP-3-O-(beta-hydroxymyristoyl)-N-acetylglucosamine + ACP in the cytosol. (R)-3-Hydroxytetradecanoly-[acyl-carrier-protein]:UDP-N-acetyl-glucosamine 3-O-(3-hydroxytetradecanoyl)transferase (EC 2.3.1.129), encoded by EFL83563.1 or EFL82169.1.
- UDP-3-O-(beta-hydroxymyristoyl)-N-acetylglucosamine + H2O <-> Acetate + UDP-3-O-(beta-hydroxymyristoyl)-D-glucosamine in the cytosol. UDP-3-O-[(3R)-3-hydroxymyristoyl]-N-acetylglucosamine amidohydrolase (EC 3.5.1.108), encoded by EFL82067.1.
- UDP-3-O-(beta-hydroxymyristoyl)-D-glucosamine + HMA -> UDP-2,3-bis(3-hydroxytetradecanoyl)glucosamine + ACP in the cytosol. (3R)-3-hydroxymyristoyl-[acyl-carrier protein]:UDP-3-O-[(3R)-3-hydroxymyristoyl]-alpha-D-glucosamine N-acetyltransferase (EC 2.3.1.191), encoded by EFL82167.1.
- UDP-2,3-bis(3-hydroxytetradecanoyl)glucosamine + Lipid X <-> UDP + Lipid A disaccharide in the cytosol. UDP-2,3-bis(3-hydroxytetradecanoyl)glucosamine:2,3-bis-(3-hydroxytetradecanoyl)-alpha-D-glucosaminyl-1-phosphate 2,3-bis(3-hydroxytetradecanoyl)-glucosaminyltransferase (EC 2.4.1.182), encoded by EFL82170.1.
- Lipid A disaccharide + ATP -> Lipid IV(A) + ADP + H+ in the cytosol. ATP:2,3,2',3'-tetrakis(3-hydroxytetradecanoyl)-D-glucosaminyl-beta-D-1,6-glucosaminyl-alpha-phosphate 4-O'-phosphotransferase (EC 2.7.1.130), encoded by EFL82771.1.
- H2O + UDP-2,3-bis(3-hydroxytetradecanoyl)glucosamine -> 2 H+ + UMP + Lipid X in the cytosol. UDP-2,3-bis[(3R)-3-hydroxymyristoyl]-alpha-D-glucosamine 2,3-bis[(3R)-3-hydroxymyristoyl]-beta-D-glucosaminyl 1-phosphate phosphohydrolase (EC 3.6.1.54), encoded by EFL83486.1.
- 1-O-phosphonato-D-glycero-alpha-D-manno-heptopyranose + GTP <-> GDP-D-alpha-D-heptose + PPi in the cytosol. GTP:D-glycero-alpha-D-manno-heptose 1-phosphate guanylyltransferase (EC 2.7.7.71), encoded by EFL83844.1.
- Sedoheptulose7-phosphate <-> (5R)-5-[(1R)-1-hydroxy-2-(phosphonatooxy)ethyl]-alpha-D-lyxopyranose in the cytosol. D-glycero-alpha-D-manno-heptose 7-phosphate aldose-ketose-isomerase (EC 5.3.1.28), encoded by EFL83433.1.
- ATP + (5R)-5-[(1R)-1-hydroxy-2-(phosphonatooxy)ethyl]-alpha-D-lyxopyranose -> (5R)-5-[(1R)-1-hydroxy-2-(phosphonatooxy)ethyl]-1-O-phosphonato-alpha-D-lyxopyranose + ADP + H+ in the cytosol. ATP:D-glycero-alpha-D-manno-heptose 7-phosphate 1-phosphotransferase (EC 2.7.1.168), encoded by EFL83841.1.

Genes: EFL82771.1, EFL82498.1, EFL84019.1, EFL84016.1, EFL84049.1, EFL84018.1, EFL82170.1, EFL82167.1, EFL83433.1, EFL82067.1, EFL82769.1, EFL84080.1, EFL84013.1, EFL83563.1, EFL82169.1, EFL83486.1, EFL84017.1, EFL83844.1, EFL83841.1